1357 (emmaatlls/git_repository_emma): Carbohydrates and related molecules
Organism: an organism or community that the file does not name
8 reactions and 4 genes.
The model file names no subsystems; reactions are grouped by the subsystem or pathway that their identifiers have in BiGG, VMH, KEGG or MetaCyc, so a group may be only a fragment of its pathway.

- H2O + NAD+ + Propanal => 2 H+ + NADH + Propionate (n-C3:0) in the cytosol. Aldehyde dehydrogenase  propanal  NAD, encoded by DGOLGJ_00978 or DGOLGJ_01073 or DGOLGJ_02621.
- Aminoacetaldehyde C2H5NO + H2O + NAD+ => Glycine + 2 H+ + NADH in the cytosol. Aldehyde dehydrogenase  aminoacetaldehyde  NAD, encoded by DGOLGJ_00978 or DGOLGJ_01073 or DGOLGJ_02621.
- H2O + NAD+ + Pentanal => 2 H+ + NADH + Pentanoate in the cytosol. Aldehyde dehydrogenase  pentanal  NAD (EC 1.2.1.19, 1.2.1.24, 1.2.1.3), encoded by DGOLGJ_00978 or DGOLGJ_01073 or DGOLGJ_02621.
- H2O + Hexanal + NAD+ => 2 H+ + Hexanoate (n-C6:0) + NADH in the cytosol. Aldehyde dehydrogenase  hexanal  NAD (EC 1.2.1.3, 1.2.1.36, 1.2.1.48, 1.2.1.5), encoded by DGOLGJ_00978 or DGOLGJ_01073 or DGOLGJ_02621.
- D-Glucarate => 5 Dehydro 4 deoxy D glucarate + H2O in the cytosol. Glucarate dehydratase (EC 4.2.1.40), no gene assigned.
- 5 Dehydro 4 deoxy D glucarate + H+ => 2 5 Dioxopentanoate + CO2 + H2O in the cytosol. 5 dehydro 4 deoxyglucarate dehydratase, no gene assigned.
- 2 Glyoxylate + H+ => 2 Hydroxy 3 oxopropanoate + CO2 in the cytosol. Glyoxalate carboligase (EC 4.1.1.47), no gene assigned.
- (R)-Glycerate + NAD+ <=> 2 Hydroxy 3 oxopropanoate + H+ + NADH in the cytosol. 2 hydroxy 3 oxopropionate reductase  NAD (EC 1.1.1.60), encoded by DGOLGJ_00274.

Genes: DGOLGJ_00978, DGOLGJ_01073, DGOLGJ_02621, DGOLGJ_00274